A KEGG organism pathway
Organism: Tardiphaga sp. vice154 (Prokaryotes > Bacteria > Alphaproteobacteria > Tardiphaga)
Derived from the reference map by orthology, which does not show that the pathway is active here.
Only part of this genome's gene assignments is listed here.

Reactions:
* Bromoxynil => 3,5-Dibromo-4-hydroxybenzamide. Bromoxynil + H2O <=> 3,5-Dibromo-4-hydroxybenzamide (R07780, EC 4.2.1.84). Catalysed by nitrile hydratase subunit alpha: nthA (FIU28_19220); nitrile hydratase subunit beta: nthB (FIU28_19215).

The pathway described above: Fluorobenzoate degradation - Tardiphaga sp. vice154
KEGG pathway tarv00364
Class: Metabolism > Xenobiotics biodegradation and metabolism
